A KEGG organism pathway
Organism: Psychroflexus sp. ALD_RP9 (Prokaryotes > Bacteria > Bacteroidota > Psychroflexus)
The steps and any description are KEGG's general ones. This genome's genes are matched to them by orthology.
Only part of this genome's gene assignments is listed here.

Reaction sequence 1:
1. Acetyl-CoA + Oxaloacetate <=> Citrate. Citrate + CoA <=> Acetyl-CoA + H2O + Oxaloacetate (R00351, EC 2.3.3.1). Catalysed by citrate synthase: IMZ30_03130.
2. Citrate => Isocitrate. Citrate <=> cis-Aconitate + H2O (R01325, EC 4.2.1.3). Catalysed by aconitate hydratase: IMZ30_02375. Then: Isocitrate <=> cis-Aconitate + H2O (R01900, EC 4.2.1.3). Catalysed by aconitate hydratase: IMZ30_02375. Alternatively: Citrate <=> Isocitrate (R01324, EC 4.2.1.3). Catalysed by aconitate hydratase: IMZ30_02375.
3. Isocitrate => 2-Oxoglutarate. Isocitrate + NADP+ <=> Oxalosuccinate + NADPH + H+ (R01899, EC 1.1.1.42). Catalysed by isocitrate dehydrogenase: IMZ30_03520, IMZ30_10480. Then: Oxalosuccinate <=> 2-Oxoglutarate + CO2 (R00268, EC 1.1.1.42). Catalysed by isocitrate dehydrogenase: IMZ30_03520, IMZ30_10480. Alternatively: Isocitrate + NADP+ <=> 2-Oxoglutarate + CO2 + NADPH + H+ (R00267, EC 1.1.1.42). Catalysed by isocitrate dehydrogenase: IMZ30_03520, IMZ30_10480.
4. 2-Oxoglutarate + Enzyme N6-(lipoyl)lysine => [Dihydrolipoyllysine-residue succinyltransferase] S-succinyldihydrolipoyllysine. 2-Oxoglutarate + Thiamin diphosphate <=> 3-Carboxy-1-hydroxypropyl-ThPP + CO2 (R00621, EC 1.2.4.2). Catalysed by 2-oxoglutarate dehydrogenase E1 component: IMZ30_07340. Then: 3-Carboxy-1-hydroxypropyl-ThPP + Enzyme N6-(lipoyl)lysine <=> [Dihydrolipoyllysine-residue succinyltransferase] S-succinyldihydrolipoyllysine + Thiamin diphosphate (R03316, EC 1.2.4.2). Catalysed by 2-oxoglutarate dehydrogenase E1 component: IMZ30_07340. Alternatively: 2-Oxoglutarate + Enzyme N6-(lipoyl)lysine <=> [Dihydrolipoyllysine-residue succinyltransferase] S-succinyldihydrolipoyllysine + CO2 (R01700, EC 1.2.4.2). Catalysed by 2-oxoglutarate dehydrogenase E1 component: IMZ30_07340.
5. [Dihydrolipoyllysine-residue succinyltransferase] S-succinyldihydrolipoyllysine => Succinyl-CoA + Enzyme N6-(dihydrolipoyl)lysine. Succinyl-CoA + Enzyme N6-(dihydrolipoyl)lysine <=> CoA + [Dihydrolipoyllysine-residue succinyltransferase] S-succinyldihydrolipoyllysine (R02570, EC 2.3.1.61). Catalysed by 2-oxoglutarate dehydrogenase E2 component (dihydrolipoamide succinyltransferase): IMZ30_02535, IMZ30_02800, odhB (IMZ30_07335).
6. Enzyme N6-(dihydrolipoyl)lysine => Enzyme N6-(lipoyl)lysine. Enzyme N6-(dihydrolipoyl)lysine + NAD+ <=> Enzyme N6-(lipoyl)lysine + NADH + H+ (R07618, EC 1.8.1.4). Catalysed by dihydrolipoyl dehydrogenase: lpdA (IMZ30_00315), lpdA (IMZ30_01890).
7. Succinyl-CoA <=> Succinate. ATP + Succinate + CoA <=> ADP + Orthophosphate + Succinyl-CoA (R00405, EC 6.2.1.5). Catalysed by succinyl-CoA synthetase alpha subunit: sucD (IMZ30_11690); succinyl-CoA synthetase beta subunit: sucC (IMZ30_02640).
8. Succinate <=> Fumarate. Quinone + Succinate <=> Hydroquinone + Fumarate (R02164, EC 1.3.5.1). Catalysed by succinate dehydrogenase flavoprotein subunit: IMZ30_03865, IMZ30_04375; succinate dehydrogenase iron-sulfur subunit: IMZ30_03860, IMZ30_04380; succinate dehydrogenase cytochrome b subunit: IMZ30_04370.
9. Fumarate <=> (S)-Malate. (S)-Malate <=> Fumarate + H2O (R01082, EC 4.2.1.2). Catalysed by fumarate hydratase, class II: fumC (IMZ30_01465).
10. (S)-Malate <=> Oxaloacetate. (S)-Malate + NAD+ <=> Oxaloacetate + NADH + H+ (R00342, EC 1.1.1.37). Catalysed by malate dehydrogenase: IMZ30_08440.

Reaction sequence 2:
1. Glycerone phosphate <=> D-Glyceraldehyde 3-phosphate. D-Glyceraldehyde 3-phosphate <=> Glycerone phosphate (R01015, EC 5.3.1.1). Catalysed by triosephosphate isomerase (TIM): IMZ30_11175.
2. D-Glyceraldehyde 3-phosphate <=> 3-Phospho-D-glyceroyl phosphate. D-Glyceraldehyde 3-phosphate + Orthophosphate + NAD+ <=> 3-Phospho-D-glyceroyl phosphate + NADH + H+ (R01061, EC 1.2.1.12). Catalysed by glyceraldehyde 3-phosphate dehydrogenase (phosphorylating): gap (IMZ30_00765), IMZ30_10505, gap (IMZ30_11035).
3. 3-Phospho-D-glyceroyl phosphate <=> 3-Phospho-D-glycerate. ATP + 3-Phospho-D-glycerate <=> ADP + 3-Phospho-D-glyceroyl phosphate (R01512, EC 2.7.2.3). Catalysed by phosphoglycerate kinase: IMZ30_05320.
4. 3-Phospho-D-glycerate <=> 2-Phospho-D-glycerate. 2-Phospho-D-glycerate <=> 3-Phospho-D-glycerate (R01518, EC 5.4.2.12). Catalysed by 2,3-bisphosphoglycerate-independent phosphoglycerate mutase: IMZ30_02310.
5. 2-Phospho-D-glycerate <=> Phosphoenolpyruvate. 2-Phospho-D-glycerate <=> Phosphoenolpyruvate + H2O (R00658, EC 4.2.1.11). Catalysed by enolase 1/2/3: eno (IMZ30_03135).
6. Phosphoenolpyruvate => Pyruvate. ATP + Pyruvate <=> ADP + Phosphoenolpyruvate (R00200, EC 2.7.1.40). Catalysed by pyruvate kinase: pyk (IMZ30_04550).

Reaction sequence 3:
1. D-Fructose 6-phosphate + D-Glyceraldehyde 3-phosphate <=> D-Erythrose 4-phosphate + D-Xylulose 5-phosphate (R01067, EC 2.2.1.1). Catalysed by transketolase: IMZ30_08355, IMZ30_08360.
2. D-Erythrose 4-phosphate + D-Fructose 6-phosphate <=> Sedoheptulose 7-phosphate + D-Glyceraldehyde 3-phosphate. Sedoheptulose 7-phosphate + D-Glyceraldehyde 3-phosphate <=> D-Erythrose 4-phosphate + D-Fructose 6-phosphate (R08575, EC 2.2.1.2). Catalysed by transaldolase: fsa (IMZ30_01430).
3. Sedoheptulose 7-phosphate + D-Glyceraldehyde 3-phosphate <=> D-Ribose 5-phosphate + D-Xylulose 5-phosphate (R01641, EC 2.2.1.1). Catalysed by transketolase: IMZ30_08355, IMZ30_08360.
4. D-Xylulose 5-phosphate <=> D-Ribulose 5-phosphate. D-Ribulose 5-phosphate <=> D-Xylulose 5-phosphate (R01529, EC 5.1.3.1). Catalysed by ribulose-phosphate 3-epimerase: IMZ30_09970.
5. D-Ribulose 5-phosphate <=> D-Ribose 5-phosphate. D-Ribose 5-phosphate <=> D-Ribulose 5-phosphate (R01056, EC 5.3.1.6). Catalysed by ribose 5-phosphate isomerase B: rpiB (IMZ30_05385).

Reaction sequence 4:
1. Glycine + Lipoylprotein <=> [Protein]-S8-aminomethyldihydrolipoyllysine + CO2 (R03425, EC 1.4.4.2). Catalysed by glycine cleavage system P protein (glycine dehydrogenase): gcvP (IMZ30_07865).
2. [Protein]-S8-aminomethyldihydrolipoyllysine + Tetrahydrofolate <=> Dihydrolipoylprotein + 5,10-Methylenetetrahydrofolate + Ammonia (R04125, EC 2.1.2.10). Catalysed by glycine cleavage system T protein (aminomethyltransferase): gcvT (IMZ30_09755).
3. Dihydrolipoylprotein => Lipoylprotein. Dihydrolipoylprotein + NAD+ <=> Lipoylprotein + NADH + H+ (R03815, EC 1.8.1.4). Catalysed by dihydrolipoyl dehydrogenase: lpdA.
4. From the substrate of step 2: Glycine + Tetrahydrofolate => Ammonia + 5,10-Methylenetetrahydrofolate. Glycine + Tetrahydrofolate + NAD+ <=> 5,10-Methylenetetrahydrofolate + Ammonia + CO2 + NADH + H+ (R01221, EC 1.4.1.27). Catalysed by glycine cleavage system P protein (glycine dehydrogenase): gcvP; dihydrolipoyl dehydrogenase: lpdA; glycine cleavage system T protein (aminomethyltransferase): gcvT; glycine cleavage system H protein: gcvH (IMZ30_06690).

Reaction sequence 5 (genes listed for only part of it):
1. CO2 + D-Ribulose 1,5-bisphosphate => 3-Phospho-D-glycerate. Reaction R00024.
2. 3-Phospho-D-glycerate <=> 3-Phospho-D-glyceroyl phosphate. Reaction R01512 (IMZ30_05320), as in step 3 of reaction sequence 2.
3. 3-Phospho-D-glyceroyl phosphate <=> D-Glyceraldehyde 3-phosphate. Reaction R01061 (gap, IMZ30_10505), as in step 2 of reaction sequence 2.
4. D-Glyceraldehyde 3-phosphate <=> Glycerone phosphate. Reaction R01015 (IMZ30_11175), as in step 1 of reaction sequence 2.
5. D-Glyceraldehyde 3-phosphate + Glycerone phosphate <=> D-Fructose 1,6-bisphosphate. D-Fructose 1,6-bisphosphate <=> Glycerone phosphate + D-Glyceraldehyde 3-phosphate (R01068, EC 4.1.2.13). Catalysed by fructose-bisphosphate aldolase, class II: fbaA (IMZ30_10265).
6. D-Fructose 1,6-bisphosphate => D-Fructose 6-phosphate. D-Fructose 1,6-bisphosphate + H2O <=> D-Fructose 6-phosphate + Orthophosphate (R00762, EC 3.1.3.11). Catalysed by fructose-1,6-bisphosphatase I: fbp (IMZ30_06020).
7. D-Fructose 6-phosphate + D-Glyceraldehyde 3-phosphate <=> D-Erythrose 4-phosphate + D-Xylulose 5-phosphate. Reaction R01067 (IMZ30_08355, IMZ30_08360), as in step 1 of reaction sequence 3.
8. D-Erythrose 4-phosphate + Glycerone phosphate => Sedoheptulose 1,7-bisphosphate. Sedoheptulose 1,7-bisphosphate <=> Glycerone phosphate + D-Erythrose 4-phosphate (R01829, EC 4.1.2.13). Catalysed by fructose-bisphosphate aldolase, class II: fbaA.
9. From the product of step 7: D-Erythrose 4-phosphate + D-Fructose 6-phosphate <=> Sedoheptulose 7-phosphate + D-Glyceraldehyde 3-phosphate. Reaction R08575 (fsa), as in step 2 of reaction sequence 3.
10. From the product of step 8: Sedoheptulose 1,7-bisphosphate => Sedoheptulose 7-phosphate. Reaction R01845.
11. Sedoheptulose 7-phosphate + D-Glyceraldehyde 3-phosphate <=> D-Ribose 5-phosphate + D-Xylulose 5-phosphate. Reaction R01641 (IMZ30_08355, IMZ30_08360), as in step 3 of reaction sequence 3.
12. D-Ribose 5-phosphate <=> D-Ribulose 5-phosphate. Reaction R01056 (rpiB), as in step 5 of reaction sequence 3.
13. From the product of step 11: D-Xylulose 5-phosphate <=> D-Ribulose 5-phosphate. Reaction R01529 (IMZ30_09970), as in step 4 of reaction sequence 3.
14. D-Ribulose 5-phosphate => D-Ribulose 1,5-bisphosphate. Reaction R01523.

Reaction sequence 6 (genes listed for only part of it):
1. alpha-D-Glucose => alpha-D-Glucose 6-phosphate. Reaction R01786 or R02189 or R09085.
2. alpha-D-Glucose 6-phosphate <=> D-Fructose 6-phosphate (R13199, EC 5.3.1.9). Catalysed by glucose-6-phosphate isomerase: pgi (IMZ30_00755).
3. D-Fructose 6-phosphate => D-Fructose 1,6-bisphosphate. ATP + D-Fructose 6-phosphate <=> ADP + D-Fructose 1,6-bisphosphate (R00756, EC 2.7.1.11). Catalysed by 6-phosphofructokinase 1: pfkA (IMZ30_00770).
4. D-Fructose 1,6-bisphosphate <=> Glycerone phosphate + D-Glyceraldehyde 3-phosphate. Reaction R01068 (fbaA), as in step 5 of reaction sequence 5.
5. Glycerone phosphate <=> D-Glyceraldehyde 3-phosphate. Reaction R01015 (IMZ30_11175), as in step 1 of reaction sequence 2.
6. D-Glyceraldehyde 3-phosphate <=> 3-Phospho-D-glyceroyl phosphate. Reaction R01061 (gap, IMZ30_10505), as in step 2 of reaction sequence 2.
7. 3-Phospho-D-glyceroyl phosphate <=> 3-Phospho-D-glycerate. Reaction R01512 (IMZ30_05320), as in step 3 of reaction sequence 2.
8. 3-Phospho-D-glycerate <=> 2-Phospho-D-glycerate. Reaction R01518 (IMZ30_02310), as in step 4 of reaction sequence 2.
9. 2-Phospho-D-glycerate <=> Phosphoenolpyruvate. Reaction R00658 (eno), as in step 5 of reaction sequence 2.
10. Phosphoenolpyruvate => Pyruvate. Reaction R00200 (pyk), as in step 6 of reaction sequence 2.

Reaction sequence 7:
1. Propanoyl-CoA => (S)-Methylmalonyl-CoA. ATP + Propanoyl-CoA + HCO3- <=> ADP + Orthophosphate + (S)-Methylmalonyl-CoA (R01859, EC 6.4.1.3). Catalysed by propionyl-CoA carboxylase beta subunit: IMZ30_00275.
2. (S)-Methylmalonyl-CoA => (R)-Methylmalonyl-CoA. (R)-Methylmalonyl-CoA <=> (S)-Methylmalonyl-CoA (R02765, EC 5.1.99.1). Catalysed by methylmalonyl-CoA/ethylmalonyl-CoA epimerase: mce (IMZ30_06375).
3. (R)-Methylmalonyl-CoA <=> Succinyl-CoA (R00833, EC 5.4.99.2). Catalysed by methylmalonyl-CoA mutase: scpA (IMZ30_09700), IMZ30_09705.

Reaction sequence 8 (genes listed for only part of it):
1. 3-Phospho-D-glycerate => 3-Phosphonooxypyruvate. 3-Phospho-D-glycerate + NAD+ <=> 3-Phosphonooxypyruvate + NADH + H+ (R01513, EC 1.1.1.95). Catalysed by D-3-phosphoglycerate dehydrogenase / 2-oxoglutarate reductase: IMZ30_05995, IMZ30_11580.
2. 3-Phosphonooxypyruvate => O-Phospho-L-serine. O-Phospho-L-serine + 2-Oxoglutarate <=> 3-Phosphonooxypyruvate + L-Glutamate (R04173, EC 2.6.1.52). Catalysed by phosphoserine aminotransferase: serC (IMZ30_11575).
3. O-Phospho-L-serine => L-Serine. Reaction R00582.

Reaction sequence 9 (genes listed for only part of it):
1. Phosphoenolpyruvate => Oxaloacetate. Orthophosphate + Oxaloacetate <=> H2O + Phosphoenolpyruvate + CO2 (R00345, EC 4.1.1.31). Catalysed by phosphoenolpyruvate carboxylase: IMZ30_06590.
2. Oxaloacetate <=> L-Aspartate. Reaction R00355.
3. L-Aspartate <=> Oxaloacetate. Reaction R00355.
4. Oxaloacetate => Phosphoenolpyruvate. ATP + Oxaloacetate <=> ADP + Phosphoenolpyruvate + CO2 (R00341, EC 4.1.1.49). Catalysed by phosphoenolpyruvate carboxykinase (ATP): pckA (IMZ30_06835).

Further reactions:
* Acetyl-CoA => Malonyl-CoA. ATP + Acetyl-CoA + HCO3- <=> ADP + Orthophosphate + Malonyl-CoA (R00742, EC 6.4.1.2). Catalysed by acetyl-CoA carboxylase, biotin carboxylase subunit: accC (IMZ30_00280), accC (IMZ30_04510); acetyl-CoA carboxylase carboxyl transferase subunit alpha: IMZ30_08340; acetyl-CoA carboxylase carboxyl transferase subunit beta: accD (IMZ30_10260); acetyl-CoA carboxylase biotin carboxyl carrier protein: accB (IMZ30_04515).
* Crotonoyl-CoA <=> (S)-3-Hydroxybutanoyl-CoA. (S)-3-Hydroxybutanoyl-CoA <=> Crotonoyl-CoA + H2O (R03026, EC 4.2.1.150). Catalysed by short-chain-enoyl-CoA hydratase: IMZ30_05140.
* (S)-3-Hydroxybutanoyl-CoA <=> Acetoacetyl-CoA. (S)-3-Hydroxybutanoyl-CoA + NAD+ <=> Acetoacetyl-CoA + NADH + H+ (R01975, EC 1.1.1.35). Catalysed by 3-hydroxyacyl-CoA dehydrogenase: IMZ30_01375.
* Acetoacetyl-CoA <=> Acetyl-CoA. 2 Acetyl-CoA <=> CoA + Acetoacetyl-CoA (R00238, EC 2.3.1.9). Catalysed by acetyl-CoA C-acetyltransferase: IMZ30_11845.
* (2S)-Ethylmalonyl-CoA <=> (2R)-Ethylmalonyl-CoA (R09979, EC 5.1.99.1). Catalysed by methylmalonyl-CoA/ethylmalonyl-CoA epimerase: mce.
* Pyruvate => Oxaloacetate. ATP + Pyruvate + HCO3- <=> ADP + Orthophosphate + Oxaloacetate (R00344, EC 6.4.1.1). Catalysed by pyruvate carboxylase: IMZ30_00075.
* Glycine => L-Serine. 5,10-Methylenetetrahydrofolate + Glycine + H2O <=> Tetrahydrofolate + L-Serine (R00945, EC 2.1.2.1). Catalysed by glycine hydroxymethyltransferase: IMZ30_01315.
* Coenzyme M 7-mercaptoheptanoylthreonine-phosphate heterodisulfide => Coenzyme B + Coenzyme M. Coenzyme M 7-mercaptoheptanoylthreonine-phosphate heterodisulfide + Dihydromethanophenazine <=> Coenzyme B + Coenzyme M + Methanophenazine (R04540, EC 1.8.98.1). Catalysed by heterodisulfide reductase subunit D: IMZ30_00885.
* Acetate => Acetyl-CoA. ATP + Acetate + CoA <=> AMP + Diphosphate + Acetyl-CoA (R00235, EC 6.2.1.1). Catalysed by acetyl-CoA synthetase: acs (IMZ30_11420).
* Formate + Tetrahydrofolate => 10-Formyltetrahydrofolate. Tetrahydrofolate + Formate + ATP <=> ADP + Orthophosphate + 10-Formyltetrahydrofolate (R00943, EC 6.3.4.3). Catalysed by formate--tetrahydrofolate ligase: IMZ30_06310.
* 10-Formyltetrahydrofolate => 5,10-Methenyltetrahydrofolate. 5,10-Methenyltetrahydrofolate + H2O <=> 10-Formyltetrahydrofolate + H+ (R01655, EC 3.5.4.9). Catalysed by methylenetetrahydrofolate dehydrogenase (NADP+) / methenyltetrahydrofolate cyclohydrolase: IMZ30_02725.
* 5,10-Methenyltetrahydrofolate => 5,10-Methylenetetrahydrofolate. 5,10-Methylenetetrahydrofolate + NADP+ <=> 5,10-Methenyltetrahydrofolate + NADPH (R01220, EC 1.5.1.5). Catalysed by methylenetetrahydrofolate dehydrogenase (NADP+) / methenyltetrahydrofolate cyclohydrolase: IMZ30_02725.
* (S)-Malate <=> Pyruvate + CO2. (S)-Malate + NADP+ <=> Pyruvate + CO2 + NADPH + H+ (R00216, EC 1.1.1.40). Catalysed by malate dehydrogenase (oxaloacetate-decarboxylating)(NADP+): IMZ30_06705.
* L-Serine => O-Acetyl-L-serine. L-Serine + Acetyl-CoA <=> O-Acetyl-L-serine + CoA (R00586, EC 2.3.1.30). Catalysed by serine O-acetyltransferase: IMZ30_01955.
* D-Ribose 5-phosphate <=> 5-Phospho-alpha-D-ribose 1-diphosphate. ATP + D-Ribose 5-phosphate <=> AMP + 5-Phospho-alpha-D-ribose 1-diphosphate (R01049, EC 2.7.6.1). Catalysed by ribose-phosphate pyrophosphokinase: IMZ30_07000.
* Pyruvate => Acetyl-CoA. Pyruvate + CoA + NAD+ <=> Acetyl-CoA + CO2 + NADH + H+ (R00209, EC 1.2.1.104). Catalysed by pyruvate dehydrogenase E1 component subunit alpha: pdhA (IMZ30_07800); pyruvate dehydrogenase E1 component subunit beta: IMZ30_02745; dihydrolipoyl dehydrogenase: lpdA; pyruvate dehydrogenase E2 component (dihydrolipoyllysine-residue acetyltransferase): IMZ30_07805.
* (S)-3-Hydroxybutanoyl-CoA <=> Acetoacetyl-CoA. (S)-3-Hydroxybutanoyl-CoA + NADP+ <=> Acetoacetyl-CoA + NADPH + H+ (R01976, EC 1.1.1.157). Catalysed by 3-hydroxybutyryl-CoA dehydrogenase: IMZ30_02845, IMZ30_10175.
* 2-Oxoglutarate => Succinyl-CoA. 2-Oxoglutarate + CoA + NAD+ <=> Succinyl-CoA + CO2 + NADH + H+ (R08549, EC 1.2.1.105). Catalysed by 2-oxoglutarate dehydrogenase E1 component: IMZ30_07340; dihydrolipoyl dehydrogenase: lpdA; 2-oxoglutarate dehydrogenase E2 component (dihydrolipoamide succinyltransferase): IMZ30_02535, IMZ30_02800, odhB.
* alpha-D-Glucose 6-phosphate <=> beta-D-Fructose 6-phosphate (R02740, EC 5.3.1.9). Catalysed by glucose-6-phosphate isomerase: pgi.
* L-Serine => Ammonia + Pyruvate. L-Serine <=> Pyruvate + Ammonia (R00220, EC 4.3.1.17). Catalysed by L-serine dehydratase: IMZ30_09900.

The pathway described above: Carbon metabolism - Psychroflexus sp. ALD_RP9
KEGG pathway psyd01200
Class: Pathway map

Modules complete in this genome:
* Citrate cycle, first carbon oxidation, oxaloacetate => 2-oxoglutarate (M00010)
* Citrate cycle, second carbon oxidation, 2-oxoglutarate => oxaloacetate (M00011)
* Glycolysis, core module involving three-carbon compounds (M00002)
* PRPP biosynthesis, ribose-5P => PRPP (M00005)
* Pentose phosphate pathway, non-oxidative phase, fructose-6P => ribose-5P (M00007)
* Citrate cycle (TCA cycle, Krebs cycle) (M00009)
* Glycine cleavage system (M00621)
* CAM (Crassulacean acid metabolism), dark (M00168)
* Pyruvate oxidation, pyruvate => acetyl-CoA (M00307)
